AGORA2 Escherichia coli NE098: Cell wall biosynthesis
Organism: Escherichia coli NE098
39 reactions and 37 genes.

- CMP + 2 H+ + Plasmenylethanolamine <=> 1-Alkenyl-2-acylglycerol + CDP-ethanolamine(1-) in the cytosol. R07384, encoded by BC02_RS01155 or WP_000964134.1. MetaNetX MNXR17268.
- Ethanolamine => Acetaldehyde + Ammonium in the cytosol. Ethanolamine ammonia-lyase (EC 4.3.1.7), encoded by (BC02_RS17585 or WP_000769961.1) or (WP_000372370.1 or BC02_RS17580) or (WP_000423729.1 or BC02_RS08795). Rhea 15316; KEGG R00749; MetaNetX MNXR97968.
- Ethanolamine + phosphate => (2-Aminoethyl)phosphonate + Hydrogen peroxide in the cytosol. Ethanolamine phosphorylase (EC 4.99.1.-), encoded by BC02_RS22275. MetaNetX MNXR15609.
- Acetyl-CoA + D-Glucosamine 1-phosphate => N-Acetyl-D-glucosamine 1-phosphate + CoA + H+ in the cytosol. glucosamine-1-phosphate N-acetyltransferase (EC 2.3.1.157), encoded by 1005486.3.4710_5_4.peg. MetaNetX MNXR2417.
- ATP + Ammonium + Undecaprenyl-diphospho-N-acetylmuramoyl-(N-acetylglucosamine)-L-alanyl-D-glutamyl-L-lysyl-D-alanyl-D-alanine => ADP + H+ + phosphate + Undecaprenyl-diphospho-N-acetylmuramoyl-(N-acetylglucosamine)-L-alanyl-D-glutaminyl-L-lysyl-D-alanyl-D-alanine in the cytosol. glutamine synthetase (uaaAgld) (EC 6.3.1.2), encoded by BC02_RS25295. MetaNetX MNXR83019.
- 3-hydroxyadipyl-CoA + NAD+ => 2 H+ + NADH + 3-Oxoadipyl-CoA in the cytosol. 3-hydroxybutyryl-CoA dehydrogenase (EC 1.1.1.157), no gene assigned.
- Glycerol 3-phosphate + fa6coa,Iso-C16:0 CoA Isohexadecanoyl-CoA <=> 1-hexadecanoyl-sn-glycerol 3-phosphate + CoA in the cytosol. Hexadecanoyl(palmitoyl)-glycerol-3-phosphate O-acyltransferase, encoded by (WP_001272796.1 or BC02_RS26280) or (BC02_RS08035 and BC02_RS20800). MetaNetX MNXR80496.
- D-Glucosamine 1-phosphate <=> D-Glucosamine 6-phosphate in the cytosol. phosphoglucosamine mutase (EC 5.4.2.10), encoded by 1005486.3.4060_3.peg. MetaNetX MNXR4183.
- Glycerol 3-phosphate + Stearoyl-CoA (n-C18:0CoA) => 1-octadecanoyl-sn-glycerol 3-phosphate + CoA in the cytosol. Stearoyl-glycerol-3-phosphate O-acyltransferase, encoded by (BC02_RS26280 or WP_001272796.1) or (BC02_RS20800 and BC02_RS08035). MetaNetX MNXR92341.
- Glycerol 3-phosphate + Tetradecanoyl-CoA (n-C14:0CoA) <=> 1-tetradecanoyl-sn-glycerol 3-phosphate + CoA in the cytosol. Tetradecanoyl-CoA(myristoyl)-glycerol-3-phosphate O-acyltransferase, encoded by (BC02_RS26280 or WP_001272796.1) or (BC02_RS08035 and BC02_RS20800). MetaNetX MNXR28660.
- dTDP-4-dehydro-6-deoxy-alpha-D-glucose(2-) + L-glutamate => 2-Oxoglutarate + dTDP-4-amino-4,6-dideoxy-D-galactose in the cytosol. dTDP-4-amino-4,6-dideoxy-D-glucose transaminase (EC 2.6.1.59), encoded by BC02_RS24910. MetaNetX MNXR76035.
- Acetyl-CoA + dTDP-4-amino-4,6-dideoxy-D-galactose => CoA + dTDP-4-acetamido-4,6-dideoxy-D-galactose + H+ in the cytosol. dTDP-4-amino-4,6-dideoxy-D-glucose acetyltransferase (EC 2.3.1.210), encoded by BC02_RS24905. MetaNetX MNXR94268.
- dTDP-4-dehydro-6-deoxy-alpha-D-glucose(2-) => dTDP-4-dehydro-6-deoxy-L-mannose(2-) in the cytosol. DTDP-4-Dehydrorhamnose 3, 5-Epimerase (EC 5.1.3.13), no gene assigned. MetaNetX MNXR74752.
- Myristoyllipoteichoic acid (n=24), linked, unsubstituted + 24 UDP-N-acetyl-alpha-D-glucosamine(2-) <=> 24 H+ + Myristoyllipoteichoic acid (n=24), linked, N-acetyl-D-glucosamine + 24 UDP in the cytosol. myristoyl-lipoteichoic acid synthesis (n=24), linked, N-acetylglucosamine substituted (EC 2.7.8.-), encoded by BC02_RS24875. MetaNetX MNXR67455.
- Palmitoyllipoteichoic acid (n=24), linked, unsubstituted + 24 UDP-N-acetyl-alpha-D-glucosamine(2-) <=> 24 H+ + Palmitoyllipoteichoic acid (n=24), linked, N-acetyl-D-glucosamine + 24 UDP in the cytosol. palmitoyl-lipoteichoic acid synthesis (n=24), linked, N-acetylglucosamine substituted (EC 2.7.8.-), encoded by BC02_RS24875. MetaNetX MNXR67454.
- Stearoyllipoteichoic acid (n=24), linked, unsubstituted + 24 UDP-N-acetyl-alpha-D-glucosamine(2-) <=> 24 H+ + Stearoyllipoteichoic acid (n=24), linked, N-acetyl-D-glucosamine + 24 UDP in the cytosol. stearoyl-lipoteichoic acid synthesis (n=24), linked, N-acetylglucosamine substituted (EC 2.7.8.-), encoded by BC02_RS24875. MetaNetX MNXR67456.
- Anteisopentadecanoyllipoteichoic acid (n=24), linked, unsubstituted + 24 UDP-N-acetyl-alpha-D-glucosamine(2-) <=> Anteisopentadecanoyllipoteichoic acid (n=24), linked, N-acetyl-D-glucosamine + 24 H+ + 24 UDP in the cytosol. anteisopentadecanoyl-lipoteichoic acid synthesis (n=24), linked, N-acetylglucosamine substituted (EC 2.7.8.-), encoded by BC02_RS24875. MetaNetX MNXR67461.
- Anteisoheptadecanoyllipoteichoic acid (n=24), linked, unsubstituted + 24 UDP-N-acetyl-alpha-D-glucosamine(2-) <=> Anteisoheptadecanoyllipoteichoic acid (n=24), linked, N-acetyl-D-glucosamine + 24 H+ + 24 UDP in the cytosol. anteisoheptadecanoyl-lipoteichoic acid synthesis (n=24), linked, N-acetylglucosamine substituted (EC 2.7.8.-), encoded by BC02_RS24875. MetaNetX MNXR67458.
- Isotetradecanoyllipoteichoic acid (n=24), linked, unsubstituted + 24 UDP-N-acetyl-alpha-D-glucosamine(2-) <=> 24 H+ + Isotetradecanoyllipoteichoic acid (n=24), linked, N-acetyl-D-glucosamine + 24 UDP in the cytosol. isotetradecanoyl-lipoteichoic acid synthesis (n=24), linked, N-acetylglucosamine substituted (EC 2.7.8.-), encoded by BC02_RS24875. MetaNetX MNXR67459.
- Isopentadecanoyllipoteichoic acid (n=24), linked, unsubstituted + 24 UDP-N-acetyl-alpha-D-glucosamine(2-) <=> 24 H+ + Isopentadecanoyllipoteichoic acid (n=24), linked, N-acetyl-D-glucosamine + 24 UDP in the cytosol. isopentadecanoyl-lipoteichoic acid synthesis (n=24), linked, N-acetylglucosamine substituted (EC 2.7.8.-), encoded by BC02_RS24875. MetaNetX MNXR67460.
- Isohexadecanoyllipoteichoic acid (n=24), linked, unsubstituted + 24 UDP-N-acetyl-alpha-D-glucosamine(2-) <=> 24 H+ + Isohexadecanoyllipoteichoic acid (n=24), linked, N-acetyl-D-glucosamine + 24 UDP in the cytosol. isohexadecanoyl-lipoteichoic acid synthesis (n=24), linked, N-acetylglucosamine substituted (EC 2.7.8.-), encoded by BC02_RS24875. MetaNetX MNXR67462.
- Isoheptadecanoyllipoteichoic acid (n=24), linked, unsubstituted + 24 UDP-N-acetyl-alpha-D-glucosamine(2-) <=> 24 H+ + Isoheptadecanoyllipoteichoic acid (n=24), linked, N-acetyl-D-glucosamine + 24 UDP in the cytosol. isoheptadecanoyl-lipoteichoic acid synthesis (n=24), linked, N-acetylglucosamine substituted (EC 2.7.8.-), encoded by BC02_RS24875. MetaNetX MNXR67457.
- H+ + NADPH + UDP-N-acetyl-3-O-(1-carboxyvinyl)-D-glucosamine => NADP+ + UDP-N-acetylmuramate in the cytosol. UDP-N-acetylenolpyruvoylglucosamine reductase (EC 1.1.1.158), encoded by BC02_RS25895 or WP_001016661.1. MetaNetX MNXR55988.
- L-alanine + ATP + UDP-N-acetylmuramate => ADP + H+ + phosphate + UDP-N-acetylmuramoyl-L-alanine in the cytosol. UDP-N-acetylmuramoyl-L-alanine synthetase (EC 6.3.2.8), encoded by BC02_RS01175 or (WP_000044849.1 or WP_000919231.1). MetaNetX MNXR55986.
- ATP + D-Glutamate + UDP-N-acetylmuramoyl-L-alanine => ADP + H+ + phosphate + UDP-N-acetylmuramoyl-L-alanyl-D-glutamate in the cytosol. UDP-N-acetylmuramoyl-L-alanyl-D-glutamate synthetase (EC 6.3.2.9), encoded by BC02_RS01160. MetaNetX MNXR5205.
- ATP + L-lysine + UDP-N-acetylmuramoyl-L-alanyl-D-glutamate <=> ADP + H+ + phosphate + UDP-N-acetylmuramoyl-L-alanyl-alpha-D-glutamyl-L-lysine in the cytosol. UDP-N-acetylmuramoyl-L-alanyl-D-glutamate:L-lysine ligase, encoded by BC02_RS20005 or WP_000192748.1.
- meso-2,6-Diaminoheptanedioate + ATP + UDP-N-acetylmuramoyl-L-alanyl-D-glutamate => ADP + H+ + phosphate + UDP-N-acetylmuramoyl-L-alanyl-D-gamma-glutamyl-meso-2,6-diaminopimelate in the cytosol. UDP-N-acetylmuramoyl-L-alanyl-D-glutamyl-meso-2,6-diaminopimelate synthetase (EC 6.3.2.13), encoded by BC02_RS01145. MetaNetX MNXR5186.
- D-Alanyl-D-alanine + ATP + UDP-N-acetylmuramoyl-L-alanyl-D-gamma-glutamyl-meso-2,6-diaminopimelate => ADP + H+ + phosphate + UDP-N-acetylmuramoyl-L-alanyl-D-glutamyl-meso-2,6-diaminopimeloyl-D-alanyl-D-alanine in the cytosol. UDP-N-acetylmuramoyl-L-alanyl-D-glutamyl-meso-2,6-diaminopimeloyl-D-alanyl-D-alanine synthetase (EC 6.3.2.15), no gene assigned. MetaNetX MNXR5251.
- Undecaprenyl phosphate + UDP-N-acetylmuramoyl-L-alanyl-D-glutamyl-meso-2,6-diaminopimeloyl-D-alanyl-D-alanine => Undecaprenyl-diphospho-N-acetylmuramoyl-L-alanyl-D-glutamyl-meso-2,6-diaminopimeloyl-D-alanyl-D-alanine + UMP in the cytosol. phospho-N-acetylmuramoyl-pentapeptide-transferase (meso-2,6-diaminopimelate) (EC 2.7.8.13), encoded by WP_000964134.1 or BC02_RS01155. MetaNetX MNXR4101.
- UDP-N-acetyl-alpha-D-glucosamine(2-) + Undecaprenyl-diphospho-N-acetylmuramoyl-L-alanyl-D-glutamyl-meso-2,6-diaminopimeloyl-D-alanyl-D-alanine => H+ + Undecaprenyl-diphospho-N-acetylmuramoyl-(N-acetylglucosamine)-L-ala-D-glu-meso-2,6-diaminopimeloyl-D-ala-D-ala + UDP in the cytosol. UDP-N-acetylglucosamine-N-acetylmuramyl-(pentapeptide)pyrophosphoryl-undecaprenol N-acetylglucosamine transferase (EC 2.4.1.227), encoded by BC02_RS01170 or WP_001275836.1. MetaNetX MNXR55985.
- ATP + Ammonium + Undecaprenyl-diphospho-N-acetylmuramoyl-(N-acetylglucosamine)-L-ala-D-glu-meso-2,6-diaminopimeloyl-D-ala-D-ala => ADP + H+ + phosphate + Undecaprenyl-diphospho-N-acetylmuramoyl-(N-acetylglucosamine)-L-alanyl-D-glutaminyl-meso-2,6-diaminopimeloyl-D-alanyl-D-alanine in the cytosol. glutamine synthetase (uaagmda) (EC 6.3.1.2), encoded by BC02_RS25295. MetaNetX MNXR83021.
- Peptidoglycan polymer (n-1 subunits) + H+ + Undecaprenyl-diphospho-N-acetylmuramoyl-(N-acetylglucosamine)-L-ala-D-glu-meso-2,6-diaminopimeloyl-D-ala-D-ala => Peptidoglycan polymer (n subunits) + CO2 + Undecaprenyl diphosphate in the cytosol. Peptidoglycan subunit synthesis, encoded by BC02_RS01470 or BC02_RS22375. MetaNetX MNXR67415.
- H2O + Undecaprenyl diphosphate => H+ + phosphate + Undecaprenyl phosphate in the cytosol. undecaprenyl-diphosphatase (EC 3.6.1.27), encoded by WP_001281927.1 or BC02_RS20790 or WP_001301859.1. MetaNetX MNXR55989.
- UDP-N-acetyl-alpha-D-glucosamine(2-) + Undecaprenyl phosphate => UMP + Undecaprenyl diphospho N-acetyl-glucosamine in the cytosol. UDP-N-acetylglucosamine:undecaprenylphosphate N-acetylglucosamine -1-phosphate transferase (EC 2.7.8.33), encoded by BC02_RS24875. MetaNetX MNXR81467.
- UDP-N-acetylmuramoyl-L-alanyl-gamma-D-glutamyl-L-lysyl-D-alanyl-D-alanine + Undecaprenyl phosphate => Undecaprenyl-diphospho-N-acetylmuramoyl-L-alanyl-gamma-D-glutamyl-L-lysyl-D-alanyl-D-alanine + UMP in the cytosol. phospho-N-acetylmuramoyl-pentapeptide-transferase (gamma-glutamate) (EC 2.7.8.13), encoded by BC02_RS01155 or WP_000964134.1. MetaNetX MNXR55822.
- Undecaprenyl-diphospho-N-acetylmuramoyl-L-alanyl-gamma-D-glutamyl-L-lysyl-D-alanyl-D-alanine + UDP-N-acetyl-alpha-D-glucosamine(2-) => H+ + Undecaprenyl-diphospho-N-acetylmuramoyl-(N-acetylglucosamine)-L-alanyl-gamma-D-glutamyl-L-lysyl-D-alanyl-D-alanine + UDP in the cytosol. UDP-N-acetylglucosamine-N-acetylmuramyl-(pentapeptide)pyrophosphoryl-undecaprenol N-acetylglucosamine transferase (EC 2.4.1.227), encoded by BC02_RS01170 or WP_001275836.1. MetaNetX MNXR55984.
- ATP + Ammonium + Undecaprenyl-diphospho-N-acetylmuramoyl-(N-acetylglucosamine)-L-alanyl-gamma-D-glutamyl-L-lysyl-D-alanyl-D-alanine => ADP + H+ + phosphate + Undecaprenyl-diphospho-N-acetylmuramoyl-(N-acetylglucosamine)-L-alanyl-D-isoglutaminyl-L-lysyl-D-alanyl-D-alanine in the cytosol. glutamine synthetase (uaaGgla) (EC 6.3.1.2), encoded by BC02_RS25295. MetaNetX MNXR83020.
- Farnesyl diphosphate + 8 Isopentenyl diphosphate => 8 Diphosphate + Undecaprenyl diphosphate in the cytosol. Undecaprenyl diphosphate synthase (EC 2.5.1.31), encoded by BC02_RS01585. MetaNetX MNXR55990.
- 2-Octaprenyl-6-methoxy-1,4-benzoquinone + S-Adenosyl-L-methionine => 2-Octaprenyl-3-methyl-6-methoxy-1,4-benzoquinone + S-Adenosyl-L-homocysteine + H+ in the cytosol. URFGTT (EC 2.1.1.-), encoded by 1005486.3.4804_13.peg. MetaNetX MNXR56039.